Pathway: Protein export - Thalassotalea sp. PS06
KEGG pathway thap03060
Organism: Thalassotalea sp. PS06 (Prokaryotes > Bacteria > other Gammaproteobacteria > Thalassotalea)
Genes are placed on KEGG's reference pathway by orthology. The organism may not use every step.
Class: Genetic Information Processing > Folding, sorting and degradation

Genes:
- secY (FNC98_14645): preprotein translocase subunit SecY [K03076]
- secE (FNC98_14900): preprotein translocase subunit SecE [K03073]
- secG (FNC98_09620): preprotein translocase subunit SecG [K03075]
- secD (FNC98_04820): protein translocase subunit SecD [K03072]
- secF (FNC98_04825): protein translocase subunit SecF [K03074]
- yajC (FNC98_04815): preprotein translocase subunit YajC [K03210]
- yidC (FNC98_16730): membrane protein insertase YidC [K03217]
- secA (FNC98_02690): preprotein translocase subunit SecA [K03070; EC 7.4.2.8]
- secB (FNC98_00730): protein-export chaperone SecB [K03071]
- FNC98_03640: signal recognition particle protein [K03106; EC 3.6.5.4]
- ffs (FNC98_04250): signal recognition particle sRNA small type [K01983]
- ftsY (FNC98_15750): signal recognition particle-docking protein FtsY [K03110]
- tatA (FNC98_16065): Sec-independent protein translocase subunit TatA [K03116]
- tatB (FNC98_16060): Sec-independent protein translocase subunit TatB [K03117]
- tatC (FNC98_16055): twin-arginine translocase subunit TatC [K03118]
- lepB (FNC98_12085): signal peptidase I [K03100; EC 3.4.21.89]
- FNC98_12285: lipoprotein signal peptidase [K03101; EC 3.4.23.36]
